One subsystem of AGORA2 Sarcina nov ERR2221248, a genome-scale metabolic model of Sarcina nov ERR2221248, version 2.01: 11 reactions and 9 genes.

reaction | equation | compartment | EC | gene rule | PMID
adenylsuccinate lyase | N6-(1,2-Dicarboxyethyl)-AMP ⇌ AMP + Fumarate | cytosol | 4.3.2.2 | ERR2221248.contigs.RAST.CDS.1965 | -
adenylosuccinate lyase | (S)-2-[5-Amino-1-(5-phospho-D-ribosyl)imidazole-4-carboxamido]succinate ⇌ 5-Amino-1-(5-Phospho-D-ribosyl)imidazole-4-carboxamide + Fumarate | cytosol | 4.3.2.2 | ERR2221248.contigs.RAST.CDS.1965 | -
Phosphoribosylaminoimidazolecarboxamide Formyltransferase | 10-Formyltetrahydrofolate + 5-Amino-1-(5-Phospho-D-ribosyl)imidazole-4-carboxamide ⇌ 5-Formamido-1-(5-phospho-D-ribosyl)imidazole-4-carboxamide + 5,6,7,8-Tetrahydrofolate | cytosol | 2.1.2.3 | ERR2221248.contigs.RAST.CDS.1160 and ERR2221248.contigs.RAST.CDS.1160 | -
IMP Cyclohydrolase | H2O + IMP ⇌ 5-Formamido-1-(5-phospho-D-ribosyl)imidazole-4-carboxamide | cytosol | 2.1.2.3, 3.5.4.10 | ERR2221248.contigs.RAST.CDS.1160 and ERR2221248.contigs.RAST.CDS.1160 | -
Glutamine Phosphoribosyldiphosphate Amidotransferase | L-glutamine + H2O + 5-Phospho-alpha-D-ribose 1-diphosphate → L-glutamate + Diphosphate + 5-Phospho-beta-D-ribosylamine | cytosol | 2.4.2.14 | ERR2221248.contigs.RAST.CDS.1157 | -
phosphoribosylglycinamide synthetase | ATP + Glycine + 5-Phospho-beta-D-ribosylamine → ADP + N1-(5-Phospho-D-ribosyl)glycinamide + H+ + phosphate | cytosol | 6.3.4.13 | ERR2221248.contigs.RAST.CDS.1161 | -
phosphoribosylglycinamide formyltransferase, irreversible | 10-Formyltetrahydrofolate + N1-(5-Phospho-D-ribosyl)glycinamide → N2-Formyl-N1-(5-phospho-D-ribosyl)glycinamide + H+ + 5,6,7,8-Tetrahydrofolate | cytosol | 2.1.2.2 | ERR2221248.contigs.RAST.CDS.1159 | -
Phosphoribosylformylglycinamidine Synthase | ATP + N2-Formyl-N1-(5-phospho-D-ribosyl)glycinamide + L-glutamine + H2O → ADP + 2-(Formamido)-N1-(5-phospho-D-ribosyl)acetamidine + L-glutamate + H+ + phosphate | cytosol | 6.3.5.3 | ERR2221248.contigs.RAST.CDS.1154 and unknown gene and ERR2221248.contigs.RAST.CDS.1154 | -
phosphoribosylaminoimidazole synthase | ATP + 2-(Formamido)-N1-(5-phospho-D-ribosyl)acetamidine → ADP + 5-amino-1-(5-phospho-D-ribosyl)imidazole + 2 H+ + phosphate | cytosol | 6.3.3.1 | ERR2221248.contigs.RAST.CDS.1158 | -
Phosphoribosylaminoimidazole carboxylase | 5-amino-1-(5-phospho-D-ribosyl)imidazole + ATP + Bicarbonate → 5-amino-1-(5-phospho-D-ribosyl)imidazole-4-carboxylate + ADP + H+ + phosphate | cytosol | 4.1.1.21 | unknown gene and ERR2221248.contigs.RAST.CDS.1155 | -
phosphoribosylaminoimidazolesuccinocarboxamide synthase | 5-amino-1-(5-phospho-D-ribosyl)imidazole-4-carboxylate + L-aspartate + ATP → (S)-2-[5-Amino-1-(5-phospho-D-ribosyl)imidazole-4-carboxamido]succinate + ADP + H+ + phosphate | cytosol | 6.3.2.6 | ERR2221248.contigs.RAST.CDS.1156 | -

Subsystem: Purine synthesis